One subsystem of thr_o2 (SBRG/MetPath), a genome-scale metabolic model of Escherichia coli str. K-12 substr. MG1655: 25 reactions and 22 genes.

reaction | equation | compartment | EC | gene rule | PMID
Phosphoribosylaminoimidazole carboxylase (mutase rxn) | 5-amino-1-(5-phospho-D-ribosyl)imidazole-4-carboxylate ⇌ 5-phosphoribosyl-5-carboxyaminoimidazole | cytosol | 5.4.99.18 | purE [b0523] | -
Aspartate carbamoyltransferase | L-Aspartate + Carbamoyl phosphate → N-Carbamoyl-L-aspartate + H+ + Phosphate | cytosol | 2.1.3.2 | (pyrI [b4244] and pyrB [b4245]) or pyrB [b4245] | -
Dihydroorotase | (S)-Dihydroorotate + H2O ⇌ N-Carbamoyl-L-aspartate + H+ | cytosol | 3.5.2.3 | pyrC [b1062] | -
CTP synthase (glutamine) | ATP + L-Glutamine + H2O + UTP → ADP + CTP + L-Glutamate + 2 H+ + Phosphate | cytosol | 6.3.4.2 | pyrG [b2780] | -
Dihydoorotic acid dehydrogenase (quinone8) | (S)-Dihydroorotate + Ubiquinone-8 → Orotate + Ubiquinol-8 | cytosol | - | pyrD [b0945] | -
Orotate phosphoribosyltransferase | Orotidine 5'-phosphate + Diphosphate ⇌ Orotate + 5-Phospho-alpha-D-ribose 1-diphosphate | cytosol | 2.4.2.10 | pyrE [b3642] | -
Glutamine phosphoribosyldiphosphate amidotransferase | L-Glutamine + H2O + 5-Phospho-alpha-D-ribose 1-diphosphate → L-Glutamate + Diphosphate + 5-Phospho-beta-D-ribosylamine | cytosol | 2.4.2.14 | purF [b2312] | -
Phosphoribosylglycinamide synthase | ATP + Glycine + 5-Phospho-beta-D-ribosylamine ⇌ ADP + N1-(5-Phospho-D-ribosyl)glycinamide + H+ + Phosphate | cytosol | 6.3.4.13 | purD [b4005] | -
Phosphoribosylglycinamide formyltransferase | 10-Formyltetrahydrofolate + N1-(5-Phospho-D-ribosyl)glycinamide ⇌ N2-Formyl-N1-(5-phospho-D-ribosyl)glycinamide + H+ + 5,6,7,8-Tetrahydrofolate | cytosol | 2.1.2.2 | purN [b2500] | -
Phosphoribosylformylglycinamidine synthase | ATP + N2-Formyl-N1-(5-phospho-D-ribosyl)glycinamide + L-Glutamine + H2O → ADP + 2-(Formamido)-N1-(5-phospho-D-ribosyl)acetamidine + L-Glutamate + H+ + Phosphate | cytosol | 6.3.5.3 | purL [b2557] | -
Phosphoribosylaminoimidazole synthase | ATP + 2-(Formamido)-N1-(5-phospho-D-ribosyl)acetamidine → ADP + 5-amino-1-(5-phospho-D-ribosyl)imidazole + 2 H+ + Phosphate | cytosol | 6.3.3.1 | purM [b2499] | -
Phosphoribosylaminoimidazole carboxylase | 5-amino-1-(5-phospho-D-ribosyl)imidazole + ATP + Bicarbonate → 5-phosphoribosyl-5-carboxyaminoimidazole + ADP + H+ + Phosphate | cytosol | 6.3.4.18 | purK [b0522] | -
Phosphoribosylaminoimidazolecarboxamide formyltransferase | 10-Formyltetrahydrofolate + 5-Amino-1-(5-Phospho-D-ribosyl)imidazole-4-carboxamide ⇌ 5-Formamido-1-(5-phospho-D-ribosyl)imidazole-4-carboxamide + 5,6,7,8-Tetrahydrofolate | cytosol | 2.1.2.3 | purH [b4006] | -
IMP cyclohydrolase | H2O + IMP ⇌ 5-Formamido-1-(5-phospho-D-ribosyl)imidazole-4-carboxamide | cytosol | 2.1.2.3, 3.5.4.10 | purH [b4006] | -
GAR transformylase-T | ATP + Formate + N1-(5-Phospho-D-ribosyl)glycinamide → ADP + N2-Formyl-N1-(5-phospho-D-ribosyl)glycinamide + H+ + Phosphate | cytosol | 2.1.2, 2.1.2.- | purT [b1849] | -
Dihydroorotic acid (menaquinone-8) | (S)-Dihydroorotate + Menaquinone 8 → Menaquinol 8 + Orotate | cytosol | - | pyrD [b0945] | -
Orotidine-5'-phosphate decarboxylase | H+ + Orotidine 5'-phosphate → CO2 + UMP | cytosol | 4.1.1.23 | pyrF [b1281] | -
Phosphoribosylaminoimidazolesuccinocarboxamide synthase | 5-amino-1-(5-phospho-D-ribosyl)imidazole-4-carboxylate + L-Aspartate + ATP → (S)-2-[5-Amino-1-(5-phospho-D-ribosyl)imidazole-4-carboxamido]succinate + ADP + H+ + Phosphate | cytosol | 6.3.2.6 | purC [b2476] | -
Adenylosuccinate lyase | (S)-2-[5-Amino-1-(5-phospho-D-ribosyl)imidazole-4-carboxamido]succinate ⇌ 5-Amino-1-(5-Phospho-D-ribosyl)imidazole-4-carboxamide + Fumarate | cytosol | 4.3.2.2 | purB [b1131] | -
Adenylsuccinate lyase | N6-(1,2-Dicarboxyethyl)-AMP ⇌ AMP + Fumarate | cytosol | 4.3.2.2 | purB [b1131] | -
Fumarate dependent DHORD | (S)-Dihydroorotate + Fumarate → Orotate + Succinate | cytosol | 1.3.98.1 | - | -
Adenylosuccinate synthase | L-Aspartate + GTP + IMP → N6-(1,2-Dicarboxyethyl)-AMP + GDP + 2 H+ + Phosphate | cytosol | 6.3.4.4 | purA [b4177] | -
GMP reductase | GMP + 2 H+ + NADPH → IMP + NADP+ + Ammonium | cytosol | 1.7.1.7 | guaC [b0104] | -
IMP dehydrogenase | H2O + IMP + NAD+ → H+ + NADH + Xanthosine 5'-phosphate | cytosol | 1.1.1.205 | guaB [b2508] | -
GMP synthase | ATP + L-Glutamine + H2O + Xanthosine 5'-phosphate → AMP + L-Glutamate + GMP + 2 H+ + Diphosphate | cytosol | 6.3.5.2 | guaA [b2507] | -

Subsystem: Purine and Pyrimidine Biosynthesis